SRR9274695.asm1 (Gibbons-Lab/2021_microbiome_course_data): Fatty acid activation
Organism: an organism or community that the file does not name
7 reactions and 5 genes.
The model file names no subsystems; reactions are grouped by the subsystem or pathway that their identifiers have in BiGG, VMH, KEGG or MetaCyc, so a group may be only a fragment of its pathway.

1. Fatty acid  CoA ligase  hexadecanoate, EC 6.2.1.3
   ATP + CoA + Hexadecanoate (n-C16:0) -> AMP + Palmitoyl-CoA (n-C16:0CoA) + Diphosphate  (cytosol)
   Genes: k141_143_19 or k141_176_113 or k141_298_138 or k141_33_37 or k141_349_67

2. Fatty acid  CoA ligase  hexadecenoate
   ATP + CoA + Hexadecenoate (n-C16:1) -> AMP + Hexadecenoyl-CoA (n-C16:1CoA) + Diphosphate  (cytosol)
   Genes: k141_143_19 or k141_176_113 or k141_298_138 or k141_33_37 or k141_349_67

3. Fatty acid  CoA ligase  octadecanoate, EC 6.2.1.3
   ATP + CoA + Octadecanoate (n-C18:0) -> AMP + Diphosphate + Stearoyl-CoA (n-C18:0CoA)  (cytosol)
   Genes: k141_143_19 or k141_176_113 or k141_298_138 or k141_33_37 or k141_349_67

4. Fatty acid  CoA ligase  octadecenoate
   ATP + CoA + Octadecenoate (n-C18:1) -> AMP + Octadecenoyl-CoA (n-C18:1CoA) + Diphosphate  (cytosol)
   Genes: k141_143_19 or k141_176_113 or k141_298_138 or k141_33_37 or k141_349_67

5. Fatty-acid--CoA ligase
   ATP + CoA + Vaccenic acid -> AMP + Diphosphate + Vaccenyl coenzyme A  (cytosol)
   Genes: k141_143_19 or k141_176_113 or k141_33_37

6. Linoleic acid:CoA ligase (AMP-forming), EC 6.2.1.3
   ATP + CoA + Linoleic acid (all cis C18:2) n-6 -> AMP + Linoleic coenzyme A + Diphosphate  (cytosol)
   Genes: k141_143_19 or k141_176_113 or k141_298_138 or k141_33_37 or k141_349_67

7. Fatty-acid--CoA ligase (octanoate), EC 6.2.1.3
   ATP + CoA + Octanoate (n-C8:0) -> AMP + Octanoyl-CoA (n-C8:0CoA) + Diphosphate  (cytosol)
   Genes: k141_143_19 or k141_176_113 or k141_298_138 or k141_33_37 or k141_349_67

Genes: k141_143_19, k141_176_113, k141_298_138, k141_33_37, k141_349_67